Peptide metabolism in Peptostreptococcus anaerobius DSM 2949
Subsystem of AGORA2 Peptostreptococcus anaerobius DSM 2949, a genome-scale metabolic model of Peptostreptococcus anaerobius DSM 2949, version 2.01. It holds 18 reactions and 4 genes.
Reactions are grouped by the subsystem they have in other AGORA2 strains.

- L-alanyl-L-aspartate + H2O <=> L-alanine + L-aspartate in the cytoplasm. Hydrolysis of L-alanyl-L-aspartate (EC 3.4.11.23), encoded by g.29656.CDS.482 or g.29656.CDS.1156 or g.29656.CDS.1421 or g.29656.CDS.1440.
- L-alanyl-L-glutamine + H2O <=> L-alanine + L-glutamine in the cytoplasm. Hydrolysis of L-alanyl-L-glutamine (EC 3.4.11.23), encoded by g.29656.CDS.482 or g.29656.CDS.1156 or g.29656.CDS.1421 or g.29656.CDS.1440.
- L-alanyl-L-glutamate + H2O <=> L-alanine + L-glutamate in the cytoplasm. Hydrolysis of L-alanyl-L-glutamate (EC 3.4.11.23), encoded by g.29656.CDS.482 or g.29656.CDS.1156 or g.29656.CDS.1440 or g.29656.CDS.1421.
- L-alanylglycine + H2O <=> L-alanine + Glycine in the cytoplasm. Hydrolysis of L-alanylglycine (EC 3.4.11.23), encoded by g.29656.CDS.482 or g.29656.CDS.1156 or g.29656.CDS.1440 or g.29656.CDS.1421.
- L-alanyl-L-histidine + H2O <=> L-alanine + L-histidine in the cytoplasm. Hydrolysis of L-alanyl-L-histidine (EC 3.4.11.23), encoded by g.29656.CDS.482 or g.29656.CDS.1156 or g.29656.CDS.1440 or g.29656.CDS.1421.
- L-alanyl-L-leucine + H2O <=> L-alanine + L-leucine in the cytoplasm. Hydrolysis of L-alanyl-L-leucine (EC 3.4.11.23), encoded by g.29656.CDS.482 or g.29656.CDS.1156 or g.29656.CDS.1440 or g.29656.CDS.1421.
- L-alanyl-L-threonine + H2O <=> L-alanine + L-threonine in the cytoplasm. Hydrolysis of L-alanyl-L-threonine (EC 3.4.11.23), encoded by g.29656.CDS.482 or g.29656.CDS.1156 or g.29656.CDS.1440 or g.29656.CDS.1421.
- H2O + L-methionyl-L-alanine <=> L-alanine + L-methionine in the cytoplasm. Hydrolysis of L-methionyl-L-alanine (EC 3.4.11.23), encoded by g.29656.CDS.482 or g.29656.CDS.1156 or g.29656.CDS.1440 or g.29656.CDS.1421.
- Glycyl-L-methionine + H2O <=> Glycine + L-methionine in the cytoplasm. Hydrolysis of Glycyl-L-methionine (EC 3.4.11.23), encoded by g.29656.CDS.482 or g.29656.CDS.1156 or g.29656.CDS.1421 or g.29656.CDS.1440.
- Glycyl-L-asparagine + H2O <=> L-asparagine + Glycine in the cytoplasm. Hydrolysis of Glycyl-L-asparagine (EC 3.4.11.23), encoded by g.29656.CDS.482 or g.29656.CDS.1156 or g.29656.CDS.1440 or g.29656.CDS.1421.
- Glycyl-L-aspartate + H2O <=> L-aspartate + Glycine in the cytoplasm. Hydrolysis of Glycyl-L-aspartate (EC 3.4.11.23), encoded by g.29656.CDS.482 or g.29656.CDS.1156 or g.29656.CDS.1440 or g.29656.CDS.1421.
- Glycyl-L-glutamine + H2O <=> L-glutamine + Glycine in the cytoplasm. Hydrolysis of Glycyl-L-glutamine (EC 3.4.11.23), encoded by g.29656.CDS.482 or g.29656.CDS.1156 or g.29656.CDS.1440 or g.29656.CDS.1421.
- Glycyl-L-glutamate + H2O <=> L-glutamate + Glycine in the cytoplasm. Hydrolysis of Glycyl-L-glutamate (EC 3.4.11.23), encoded by g.29656.CDS.482 or g.29656.CDS.1156 or g.29656.CDS.1421 or g.29656.CDS.1440.
- Glycylleucine + H2O <=> Glycine + L-leucine in the cytoplasm. Hydrolysis of Glycylleucine (EC 3.4.11.2), encoded by g.29656.CDS.482 or g.29656.CDS.1156 or g.29656.CDS.1421 or g.29656.CDS.1440.
- Glycylphenylalanine + H2O <=> Glycine + L-phenylalanine in the cytoplasm. Hydrolysis of Glycylphenylalanine (EC 3.4.11.2), encoded by g.29656.CDS.482 or g.29656.CDS.1156 or g.29656.CDS.1421 or g.29656.CDS.1440.
- Glycylproline + H2O <=> Glycine + L-proline in the cytoplasm. Hydrolysis of Prolylglycine (EC 3.4.13.18), encoded by g.29656.CDS.482 or g.29656.CDS.1156 or g.29656.CDS.1421 or g.29656.CDS.1440.
- Glycyl-L-tyrosine + H2O <=> Glycine + L-tyrosine in the cytoplasm. Hydrolysis of Glycyl-L-tyrosine (EC 3.4.11.23), encoded by g.29656.CDS.482 or g.29656.CDS.1156 or g.29656.CDS.1421 or g.29656.CDS.1440.
- Gly-Cys + H2O => L-cysteine + Glycine in the cytoplasm. Gly-Cys aminopeptidase, encoded by g.29656.CDS.482 or g.29656.CDS.1156 or g.29656.CDS.1421 or g.29656.CDS.1440.